Synechocystis sp. PCC 6803 (krotlkpt/syn6803): Arginine and proline metabolism
Organism: Synechocystis sp. PCC 6803
23 reactions and 24 genes.
The model file names no subsystems; reactions are grouped by the subsystem or pathway that their identifiers have in BiGG, VMH, KEGG or MetaCyc, so a group may be only a fragment of its pathway.

1. Acetylornithine transaminase, EC 2.6.1.11
   N-Acetylornithine + 2-Oxoglutarate <=> N-Acetyl-L-glutamate 5-semialdehyde + L-Glutamate  (cytosol)
   Genes: sll0938 or slr1022

2. N-acetyl-g-glutamyl-phosphate reductase, EC 1.2.1.38
   N-Acetyl-L-glutamate 5-semialdehyde + Orthophosphate + NADP+ <=> N-Acetyl-L-glutamate 5-phosphate + NADPH + H+  (cytosol)
   Genes: sll0080

3. Glutamate 5-kinase, EC 2.7.2.11
   ATP + L-Glutamate => ADP + L-Glutamyl 5-phosphate  (cytosol)
   Genes: slr2035

4. Glutamate-5-semialdehyde dehydrogenase, EC 1.2.1.41
   L-Glutamyl 5-phosphate + NADPH + H+ => L-Glutamate 5-semialdehyde + Orthophosphate + NADP+  (cytosol)
   Genes: sll0461 or sll0373

5. L-glutamate 5-semialdehyde dehydratase (spontaneous)
   (S)-1-Pyrroline-5-carboxylate + H2O + H+ <=> L-Glutamate 5-semialdehyde  (cytosol)

6. N-acetylglutamate synthase, EC 2.3.1.1
   Acetyl-CoA + L-Glutamate => CoA + N-Acetyl-L-glutamate + H+  (cytosol)
   Genes: sll1883

7. Acetylglutamate kinase, EC 2.7.2.8
   ATP + N-Acetyl-L-glutamate => ADP + N-Acetyl-L-glutamate 5-phosphate  (cytosol)
   Genes: slr1898

8. L erythro 4 Hydroxyglutamate2 oxoglutarate aminotransferase, EC 2.6.1.1
   L-erythro-4-Hydroxyglutamate + 2-Oxoglutarate <=> D-4-Hydroxy-2-oxoglutarate + L-Glutamate  (cytosol)
   Genes: sll0402 or slr0036

9. 4-aminobutyrate transaminase, EC 2.6.1.19
   4-Aminobutanoate + 2-Oxoglutarate <=> Succinate semialdehyde + L-Glutamate  (cytosol)
   Genes: slr1022

10. Succinate-semialdehyde dehydrogenase (NADP), EC 1.2.1.16
   Succinate semialdehyde + NADP+ + H2O => Succinate + NADPH + 2 H+  (cytosol)
   Genes: slr0370

11. 1-pyrroline-5-carboxylate dehydrogenase, EC 1.2.1.88
   (S)-1-Pyrroline-5-carboxylate + NAD+ + 2 H2O => L-Glutamate + NADH + H+  (cytosol)
   Genes: sll1561

12. Argininosuccinate lyase, EC 4.3.2.1
   N-(L-Arginino)succinate => Fumarate + L-Arginine  (cytosol)
   Genes: slr1133

13. Arginine deiminase, EC 3.5.3.6
   L-Arginine + H2O => L-Citrulline + NH3  (cytosol)
   Genes: sll1336

14. Arginine decarboxylase, EC 4.1.1.19
   L-Arginine + H+ => Agmatine + CO2  (cytosol)
   Genes: slr0662 or slr1312

15. Agmatinase, EC 3.5.3.11
   Agmatine + H2O => Putrescine + Urea  (cytosol)
   Genes: sll1077 or sll0228

16. Spermidine synthase, EC 2.5.1.16
   S-Adenosylmethioninamine + Putrescine => 5'-Methylthioadenosine + Spermidine + H+  (cytosol)

17. 5  methylthioadenosine phosphorylase, EC 2.4.2.28
   5'-Methylthioadenosine + Orthophosphate => Adenine + S-Methyl-5-thio-D-ribose 1-phosphate  (cytosol)
   Genes: sll0135

18. 5-methylthioribose-1-phosphate isomerase, EC 5.3.1.23
   S-Methyl-5-thio-D-ribose 1-phosphate <=> S-Methyl-5-thio-D-ribulose 1-phosphate  (cytosol)
   Genes: slr1938

19. Carbamoyl-phosphate synthase (glutamine-hydrolysing), EC 6.3.5.5
   2 ATP + L-Glutamine + HCO3- + H2O => 2 ADP + Orthophosphate + L-Glutamate + Carbamoyl phosphate + 2 H+  (cytosol)
   Genes: sll0370 and sll1498 and slr1616

20. 4-Guanidinobutanoate amidinohydrolase, EC 3.5.3.7
   4-Guanidinobutanoate + H2O => 4-Aminobutanoate + Urea  (cytosol)
   Genes: sll1077 or sll0228

21. L hydroxyproline reductase  NADP, EC 1.5.1.2
   trans-4-Hydroxy-L-proline + NADP+ => L-1-Pyrroline-3-hydroxy-5-carboxylate + NADPH + 2 H+  (cytosol)
   Genes: slr0661

22. L-1-pyrroline-3-hydroxy-5-carboxylate dehydrogenase, EC 1.2.1.88
   L-1-Pyrroline-3-hydroxy-5-carboxylate + NAD+ + 2 H2O => L-erythro-4-Hydroxyglutamate + NADH + H+  (cytosol)
   Genes: sll1561

23. Adenosylmethionine decarboxylase, EC 4.1.1.50
   S-Adenosyl-L-methionine + H+ => S-Adenosylmethioninamine + CO2  (cytosol)

Genes: sll0938, slr1022, slr2035, sll0461, sll0373, sll1561, sll1883, slr1898, sll0080, slr1133, sll0370, sll1498, slr1616, sll1336, sll1077, sll0228, slr0661, sll0402, slr0036, slr0662, slr1312, slr0370, sll0135, slr1938